One subsystem of TBhypo680_SEED_model (celawson87/reverseEcology), a genome-scale metabolic model of an organism or community that the file does not name: 30 reactions and 17 genes.
The model file names no subsystems; reactions are grouped by the subsystem or pathway that their identifiers have in BiGG, VMH, KEGG or MetaCyc, so a group may be only a fragment of its pathway.

- Deoxyadenosine + H+ + H2O -> NH3 + Deoxyinosine in the cytosol_0. Deoxyadenosine aminohydrolase (EC 3.5.4.4), encoded by kb|g.261671.CDS.1073.
- H+ + Deoxyinosine + Phosphate <-> HYXN + deoxyribose-1-phosphate in the cytosol_0. Deoxyinosine:orthophosphate ribosyltransferase (EC 2.4.2.4), encoded by kb|g.261671.CDS.1078.
- HYXN + PRPP -> IMP + PPi in the cytosol_0. IMP:pyrophosphate phosphoribosyltransferase (EC 2.4.2.8), encoded by kb|g.261671.CDS.1120.
- IMP + H2O <-> FAICAR in the cytosol_0. IMP 1,2-hydrolase (decyclizing) (EC 3.5.4.10), encoded by kb|g.261671.CDS.30 and kb|g.261671.CDS.30.
- 10-Formyltetrahydrofolate + AICAR <-> Tetrahydrofolate + FAICAR in the cytosol_0. 10-Formyltetrahydrofolate:5'-phosphoribosyl-5-amino-4- (EC 2.1.2.3), encoded by kb|g.261671.CDS.30 and kb|g.261671.CDS.30.
- 10-Formyltetrahydrofolate + GAR <-> H+ + Tetrahydrofolate + N-Formyl-GAR in the cytosol_0. 10-Formyltetrahydrofolate:5'-phosphoribosylglycinamide (EC 2.1.2.2), encoded by kb|g.261671.CDS.29.
- IMP + H2O + NAD <-> H+ + XMP + NADH in the cytosol_0. IMP:NAD+ oxidoreductase (EC 1.1.1.205), encoded by kb|g.261671.CDS.20 or kb|g.261671.CDS.19 or kb|g.261671.CDS.1141.
- ATP + XMP + H2O + L-Glutamine -> H+ + AMP + GMP + PPi + L-Glutamate in the cytosol_0. Xanthosine-5'-phosphate:L-glutamine amido-ligase (AMP-forming) (EC 6.3.5.2), encoded by kb|g.261671.CDS.21.
- IMP + L-Aspartate + GTP -> 2 H+ + Phosphate + Adenylosuccinate + GDP in the cytosol_0. IMP:L-aspartate ligase (GDP-forming) (EC 6.3.4.4), encoded by kb|g.261671.CDS.203.
- Inosine + H+ + Phosphate <-> Ribose 1-phosphate + HYXN in the cytosol_0. inosine:orthophosphate ribosyltransferase (EC 2.4.2.15), encoded by kb|g.261671.CDS.1078.
- H+ + Xanthosine + Phosphate <-> Ribose 1-phosphate + XAN in the cytosol_0. Xanthosine:orthophosphate ribosyltransferase (EC 2.4.2.1), encoded by kb|g.261671.CDS.1078.
- XAN + PRPP -> XMP + PPi in the cytosol_0. XMP:pyrophosphate phosphoribosyltransferase (EC 2.4.2.22), encoded by kb|g.261671.CDS.1120.
- H+ + Adenosine + Phosphate <-> Ribose 1-phosphate + Adenine in the cytosol_0. Adenosine:orthophosphate ribosyltransferase (EC 2.4.2.1), encoded by kb|g.261671.CDS.1078.
- Adenine + PRPP -> AMP + PPi in the cytosol_0. AMP:pyrophosphate phosphoribosyltransferase (EC 2.4.2.7), encoded by kb|g.261671.CDS.1142.
- Deoxyadenosine + H+ + Phosphate <-> Adenine + deoxyribose-1-phosphate in the cytosol_0. Deoxyadenosine:orthophosphate ribosyltransferase (EC 2.4.2.4), encoded by kb|g.261671.CDS.1078.
- H+ + Phosphate + Deoxyguanosine <-> Guanine + deoxyribose-1-phosphate in the cytosol_0. Deoxyguanosine:orthophosphate ribosyltransferase (EC 2.4.2.4), encoded by kb|g.261671.CDS.1078.
- Guanine + PRPP -> GMP + PPi in the cytosol_0. GMP:pyrophosphate phosphoribosyltransferase (EC 2.4.2.7), encoded by kb|g.261671.CDS.1120.
- H+ + Phosphate + Guanosine <-> Ribose 1-phosphate + Guanine in the cytosol_0. guanosine:orthophosphate ribosyltransferase (EC 2.4.2.15), encoded by kb|g.261671.CDS.1078.
- ATP + dADP <-> dATP + ADP in the cytosol_0. ATP:nucleoside-diphosphate phosphatransferase (EC 2.7.4.6), encoded by kb|g.261671.CDS.939.
- ATP + GTP <-> AMP + Guanosine 5'-triphosphate,3'-diphosphate in the cytosol_0. ATP:GTP 3'-pyrophosphotransferase (EC 2.7.6.5), encoded by kb|g.261671.CDS.910.
- ATP + Adenosine <-> AMP + ADP in the cytosol_0. ATP:adenosine 5'-phosphotransferase (EC 2.7.1.20), encoded by kb|g.261671.CDS.643.
- H+ + H2O + Adenosine -> Inosine + NH3 in the cytosol_0. Adenosine aminohydrolase (EC 3.5.4.4), encoded by kb|g.261671.CDS.1073.
- ATP + IDP <-> ITP + ADP in the cytosol_0. ATP:nucleoside-diphosphate phosphatransferase (EC 2.7.4.6), encoded by kb|g.261671.CDS.939.
- 5'-Phosphoribosyl-4-carboxy-5-aminoimidazole + H+ -> CO2 + AIR in the cytosol_0. 1-(5-Phospho-D-ribosyl)-5-amino-4-imidazolecarboxylate carboxy-lyase (EC 4.1.1.21), encoded by kb|g.261671.CDS.44 or kb|g.261671.CDS.45.
- ATP + dGDP <-> dGTP + ADP in the cytosol_0. ATP:nucleoside-diphosphate phosphatransferase (EC 2.7.4.6), encoded by kb|g.261671.CDS.939.
- dGTP + H2O <-> H+ + Deoxyguanosine + Triphosphate in the cytosol_0. dGTP triphosphohydrolase (EC 3.1.5.1), encoded by kb|g.261671.CDS.813.
- ATP + GDP <-> GTP + ADP in the cytosol_0. ATP:nucleoside-diphosphate phosphatransferase (EC 2.7.4.6), encoded by kb|g.261671.CDS.939.
- ATP + H2O -> H+ + Phosphate + ADP in the cytosol_0. ATP phosphohydrolase (protein-secreting) (EC 3.6.3.50), encoded by unknown gene.
- H+ + 5-Hydroxy-2-oxo-4-ureido-2,5-dihydro-1H-imidazole-5-carboxylate -> CO2 + (R)-Allantoin in the cytosol_0. rxn04457, encoded by unknown gene.
- H+ + 5-Hydroxy-2-oxo-4-ureido-2,5-dihydro-1H-imidazole-5-carboxylate -> Allantoin + CO2 in the cytosol_0. rxn04456 (EC 4.1.1.-), encoded by unknown gene.

Subsystem: Purine metabolism